De Novo Triacylglycerol Biosynthesis TG(18:3(6Z,9Z,12Z)/20:1(11Z)/18:3(9Z,12Z,15Z)) (SMP0024550, PW025425)

Organism: Homo sapiens
Category: Metabolite Pathway / Metabolic

Summary:
A triglyceride (TG, triacylglycerol, TAG, or triacylglyceride) is an ester derived from glycerol and three fatty acids. Triglycerides are the main constituents of body fat in humans and other animals, as well as vegetable fat. They are also present in the blood to enable the bidirectional transference of adipose fat and blood glucose from the liver, and are a major component of human skin oils. (Wikipedia) De novo biosynthesis of triglycerides is also known as the phosphatidic acid pathway, and it is mainly associated with the liver and adipose tissue. All membrane-localized enzymes are coloured dark green in the image. First, dihydroxyacetone phosphate (or glycerone phosphate) from glycolysis is used by the cytosolic enzyme glycerol-3-phosphate dehydrogenase [NAD(+)] to synthesize sn-glycerol 3-phosphate. Second, the mitochondrial outer membrane enzyme glycerol-3-phosphate acyltransferase esterifies an acyl-group to the sn-1 position of sn-glycerol 3-phosphate to form 1-acyl-sn-glycerol 3-phosphate (lysophosphatidic acid or LPA). The next three steps are localized to the endoplasmic reticulum membrane. The enzyme 1-acyl-sn-glycerol-3-phosphate acyltransferase converts LPA into phosphatidic acid (1,2-diacyl-sn-glycerol 3-phosphate) by esterifying an acyl-group to the sn-2 position of the glycerol backbone. Next, magnesium-dependent phosphatidate phosphatase catalyzes the conversion of phosphatidic acid into diacylglycerol. Last, the enzyme diacylglycerol O-acyltransferase synthesizes triacylglycerol from diacylglycerol and a fatty acyl-CoA.

Steps:
1. NADH + Dihydroxyacetone phosphate + Hydrogen Ion => NAD + Glycerol 3-phosphate; catalyst: Glycerol-3-phosphate dehydrogenase [NAD(+)], cytoplasmic (GPD1)
2. gamma-Linolenoyl-CoA + Glycerol 3-phosphate => Coenzyme A + LPA(18:3(6Z,9Z,12Z)/0:0); catalyst: Glycerol-3-phosphate acyltransferase 1, mitochondrial (GPAM)
3. Gondoyl-CoA + LPA(18:3(6Z,9Z,12Z)/0:0) => Coenzyme A + PA(18:3(6Z,9Z,12Z)/20:1(11Z)); catalyst: 1-acyl-sn-glycerol-3-phosphate acyltransferase alpha (AGPAT1)
4. Water + PA(18:3(6Z,9Z,12Z)/20:1(11Z)) => DG(18:3(6Z,9Z,12Z)/20:1(11Z)/0:0) + Phosphate; catalyst: Phosphatidate phosphatase LPIN1 (LPIN1)
5. DG(18:3(6Z,9Z,12Z)/20:1(11Z)/0:0) + alpha-Linolenoyl-CoA => TG(18:3(6Z,9Z,12Z)/20:1(11Z)/18:3(9Z,12Z,15Z)) + Coenzyme A; catalyst: Diacylglycerol O-acyltransferase 1 (DGAT1)

Linked pathways:
Glycolysis via Dihydroxyacetone phosphate

Proteins:
Glycerol-3-phosphate acyltransferase 1, mitochondrial (GPAM, Q9HCL2); Glycerol-3-phosphate dehydrogenase [NAD(+)], cytoplasmic (GPD1, P21695); 1-acyl-sn-glycerol-3-phosphate acyltransferase alpha (AGPAT1, Q99943); Diacylglycerol O-acyltransferase 1 (DGAT1, O75907); Phosphatidate phosphatase LPIN1 (LPIN1, Q14693)

Metabolites:
Coenzyme A; DG(18:3(6Z,9Z,12Z)/20:1(11Z)/0:0); Dihydroxyacetone phosphate; Glycerol 3-phosphate; Gondoyl-CoA; Hydrogen Ion; LPA(18:3(6Z,9Z,12Z)/0:0); NAD; NADH; PA(18:3(6Z,9Z,12Z)/20:1(11Z)); Phosphate; TG(18:3(6Z,9Z,12Z)/20:1(11Z)/18:3(9Z,12Z,15Z)); Water; alpha-Linolenoyl-CoA; gamma-Linolenoyl-CoA

References:
PMID 18238778, PMID 21873652, PMID 16214399, PMID 8944226, PMID 24549054, PMID 7772607, PMID 14702039, PMID 17974005